Histidine metabolism in an organism or community that the file does not name
Subsystem of SRR9274678.asm1 (Gibbons-Lab/2021_microbiome_course_data), a genome-scale metabolic model of an organism or community that the file does not name. It holds 16 reactions and 13 genes.
The model file names no subsystems; reactions are grouped by the subsystem or pathway that their identifiers have in BiGG, VMH, KEGG or MetaCyc, so a group may be only a fragment of its pathway.

reaction | equation | compartment | EC | gene rule | PMID
ALLTAHr: Allantoate amidinohydrolase  reversible | Allantoate + H2O <-> (-)-Ureidoglycolate + Urea | cytosol | 3.5.3.4 | - | -
PRPPS: Phosphoribosylpyrophosphate synthetase | ATP + Alpha-D-Ribose 5-phosphate <-> AMP + H+ + 5-Phospho-alpha-D-ribose 1-diphosphate | cytosol | 2.7.6.1 | k141_29_3 or k141_48_28 | -
ATPPRT: ATP phosphoribosyltransferase | ATP + 5-Phospho-alpha-D-ribose 1-diphosphate -> Diphosphate + 1-(5-Phosphoribosyl)-ATP | cytosol | 2.4.2.17 | k141_77_99 | -
PRATPP: Phosphoribosyl-ATP pyrophosphatase | H2O + 1-(5-Phosphoribosyl)-ATP -> H+ + Diphosphate + 1-(5-Phosphoribosyl)-AMP | cytosol | 3.6.1.31 | k141_33_57 or k141_77_100 or k141_77_34 | -
PRAMPC: Phosphoribosyl-AMP cyclohydrolase | H2O + 1-(5-Phosphoribosyl)-AMP -> 1-(5-Phosphoribosyl)-5-[(5-phosphoribosylamino)methylideneamino]imidazole-4-carboxamide | cytosol | 3.5.4.19 | k141_33_57 or k141_77_34 | -
PRMICI: 1-(5-phosphoribosyl)-5-[(5-phosphoribosylamino)methylideneamino)imidazole-4-carboxamide isomerase | 1-(5-Phosphoribosyl)-5-[(5-phosphoribosylamino)methylideneamino]imidazole-4-carboxamide <-> 5-[(5-phospho-1-deoxyribulos-1-ylamino)methylideneamino]-1-(5-phosphoribosyl)imidazole-4-carboxamide | cytosol | 5.3.1.16 | k141_33_52 or k141_77_33 | -
IG3PS: Imidazole-glycerol-3-phosphate synthase | L-Glutamine + 5-[(5-phospho-1-deoxyribulos-1-ylamino)methylideneamino]-1-(5-phosphoribosyl)imidazole-4-carboxamide -> 5-Amino-1-(5-Phospho-D-ribosyl)imidazole-4-carboxamide + D-erythro-1-(Imidazol-4-yl)glycerol 3-phosphate + L-Glutamate + H+ | cytosol | 2.4.2.-, 4.1.3.- | k141_77_33 or (k141_33_53 and k141_77_33) | -
IGPDH: Imidazoleglycerol-phosphate dehydratase | D-erythro-1-(Imidazol-4-yl)glycerol 3-phosphate -> H2O + 3-(Imidazol-4-yl)-2-oxopropyl phosphate | cytosol | 4.2.1.19 | k141_33_55 | -
HSTPT: Histidinol-phosphate transaminase | L-Glutamate + 3-(Imidazol-4-yl)-2-oxopropyl phosphate -> 2-Oxoglutarate + L-Histidinol phosphate | cytosol | 2.6.1.9 | k141_33_53 or k141_33_56 or k141_67_167 | -
HISTP: Histidinol-phosphatase | H2O + L-Histidinol phosphate -> L-Histidinol + Phosphate | cytosol | 3.1.3.15 | k141_33_55 | -
HDH: Histidinol dehydrogenase, cytosol | H2O + L-Histidinol + 2 NAD+ -> 3 H+ + L-Histidine + 2 NADH | cytosol | 1.1.1.23 | k141_33_57 | -
HISDr: Histidase r | L-Histidine -> Ammonium + Urocanate | cytosol | 4.3.1.3 | k141_23_42 | -
URCN: Urocanase | H2O + Urocanate -> 4-Imidazolone-5-propanoate | cytosol | 4.2.1.49 | - | -
HISTD: Histidinol dehydrogenase | H2O + L-Histidinol + 2 NAD+ -> 3 H+ + L-Histidine + 2 NADH | cytosol | 1.1.1.23 | k141_33_57 | -
HISTDa: Histidinol dehydrogenase step (Histidinal forming) | L-Histidinol + NAD+ <-> H+ + L-histidinal + NADH | cytosol | - | k141_33_57 | -
HISTDb: Histidinol dehydrogenase (histidine forming) | H2O + L-histidinal + NAD+ -> 2 H+ + L-Histidine + NADH | cytosol | - | k141_33_57 | -